Alcanivorax-pacificus (paromita98/RECONSTRUCTION-OF-GENOME-SCALE-METABOLIC-MODEL): genome-scale metabolic model of Isoalcanivorax pacificus
File Alcanivorax-pacificus.xml in the GitHub repository paromita98/RECONSTRUCTION-OF-GENOME-SCALE-METABOLIC-MODEL.
gapseq version: 1.4.0 27684cdd; Sequence DB md5sum: 954ab58 (2024-11-06, Bacteria)

The model has 2550 reactions, 2188 metabolites and 650 genes. Metabolites by compartment: cytosol 2013, extracellular space 160, periplasm 15.

Subsystems (reactions, genes):
- Reactions with no subsystem: 261, 82
- Exchange and demand reactions: 157, 0
- oleate beta-oxidation: 113, 12
- anandamide biosynthesis I: 111, 2
- palmitate biosynthesis II (type II fatty acid synthase): 96, 11
- stearate biosynthesis II (bacteria and plants): 96, 11
- PWY-8279: 87, 11
- phosphatidylcholine acyl editing: 84, 0
- stearate biosynthesis IV: 82, 10
- anandamide biosynthesis II: 82, 2
- fatty acid salvage: 81, 3
- phytol degradation: 80, 11
- phospholipid remodeling (phosphatidylethanolamine, yeast): 75, 0
- anteiso-branched-chain fatty acid biosynthesis: 71, 12
- odd iso-branched-chain fatty acid biosynthesis: 71, 12
- even iso-branched-chain fatty acid biosynthesis: 71, 12
- 2-methyl-branched fatty acid beta-oxidation: 70, 8
- fatty acid beta-oxidation I: 67, 3
- valproate beta-oxidation: 66, 7
- mycolate biosynthesis: 66, 18
- fatty acid beta-oxidation II (peroxisome): 65, 4
- fatty acid beta-oxidation VI (peroxisome): 65, 4
- sphingosine and sphingosine-1-phosphate metabolism: 63, 16
- palmitoleate biosynthesis I (from (5Z)-dodec-5-enoate): 63, 11
- platensimycin biosynthesis: 62, 5
- cholesterol degradation to androstenedione II (cholesterol dehydrogenase): 62, 6
- fatty acid elongation -- saturated: 62, 9
- (5Z)-dodecenoate biosynthesis II: 62, 10
- benzoyl-CoA biosynthesis: 60, 3
- cholesterol degradation to androstenedione I (cholesterol oxidase): 60, 5
- octane oxidation: 59, 15
- (8E,10E)-dodeca-8,10-dienol biosynthesis: 59, 6
- streptorubin B biosynthesis: 59, 14
- CARBOX-HYDROX-BUT-CYC: 58, 19
- 8-amino-7-oxononanoate biosynthesis I: 58, 10
- phospholipases: 58, 1
- fatty acid alpha-oxidation II: 57, 9
- ceramide degradation by alpha-oxidation: 57, 9
- palmitoyl ethanolamide biosynthesis: 57, 2
- (5Z)-dodecenoate biosynthesis I: 57, 9
- gondoate biosynthesis (anaerobic): 57, 9
- oleate biosynthesis IV (anaerobic): 57, 9
- ceramide and sphingolipid recycling and degradation (yeast): 56, 9
- diacylglycerol and triacylglycerol biosynthesis: 55, 3
- androstenedione degradation: 54, 3
- androstenedione degradation II (anaerobic): 54, 3
- tetradecanoate biosynthesis (mitochondria): 54, 11
- suberin monomers biosynthesis: 53, 2
- stigma estolide biosynthesis: 53, 2
- cis-vaccenate biosynthesis: 52, 11
- CDP-diacylglycerol biosynthesis II: 51, 3
- CDP-diacylglycerol biosynthesis I: 51, 3
- pyrimidine deoxyribonucleotides de novo biosynthesis I: 50, 8
- type I lipoteichoic acid biosynthesis (S. aureus): 49, 1
- pyrimidine deoxyribonucleotides de novo biosynthesis III: 48, 7
- plasmalogen biosynthesis I (aerobic): 48, 1
- octanoyl-[acyl-carrier protein] biosynthesis (mitochondria, yeast): 48, 9
- heterolactic fermentation: 47, 10
- cutin biosynthesis: 47, 0
- stearate biosynthesis I (animals and fungi): 47, 0
- sporopollenin precursors biosynthesis: 47, 0
- L-tryptophan degradation V (side chain pathway): 46, 8
- docosahexaenoate biosynthesis III (6-desaturase, mammals): 46, 3
- (4Z,7Z,10Z,13Z,16Z)-docosapentaenoate biosynthesis (6-desaturase): 46, 3
- methyl ketone biosynthesis (engineered): 46, 4
- 4-hydroxybenzoate biosynthesis III (plants): 45, 5
- adipate biosynthesis: 44, 5
- adipate degradation: 44, 5
- 6-gingerol analog biosynthesis (engineered): 44, 3
- glycolysis I (from glucose 6-phosphate): 43, 9
- ethanol degradation II: 43, 11
- glycolysis III (from glucose): 42, 8
- phenylacetate degradation I (aerobic): 42, 3
- benzoyl-CoA degradation I (aerobic): 42, 3
- stearate biosynthesis III (fungi): 42, 14
- phospholipid remodeling (phosphatidate, yeast): 42, 1
- serotonin degradation: 41, 9
- noradrenaline and adrenaline degradation: 41, 9
- sitosterol degradation to androstenedione: 40, 2
- 8-amino-7-oxononanoate biosynthesis IV: 40, 8
- palmitate biosynthesis I (type I fatty acid synthase): 40, 16
- glycolysis II (from fructose 6-phosphate): 39, 8
- oleate biosynthesis I (plants): 39, 2
- long chain fatty acid ester synthesis (engineered): 38, 4
- phosphatidate biosynthesis (yeast): 38, 3
- glycolysis IV (plant cytosol): 37, 9
- pyruvate fermentation to hexanol (engineered): 37, 8
- peptido-conjugates in tissue regeneration biosynthesis: 37, 1
- pyruvate fermentation to isobutanol (engineered): 36, 5
- pyrimidine deoxyribonucleotides de novo biosynthesis IV: 36, 7
- BIFIDOSHUNT2: 36, 12
- pyrimidine deoxyribonucleotides biosynthesis from CTP: 35, 7
- 3-hydroxypropanoate/4-hydroxybutanate cycle: 35, 24
- Bifidobacterium shunt: 35, 12
- fatty acid biosynthesis initiation (type I): 35, 18
- Spodoptera littoralis pheromone biosynthesis: 35, 2
- L-glutamate degradation V (via hydroxyglutarate): 34, 20
- formaldehyde assimilation II (assimilatory RuMP Cycle): 34, 4
- CDP-diacylglycerol biosynthesis III: 34, 2
- oleate biosynthesis III (cyanobacteria): 34, 2
- pyrimidine deoxyribonucleotides de novo biosynthesis II: 33, 6
- mitochondrial NADPH production (yeast): 33, 20
- pyruvate fermentation to butanol I: 33, 19
- long-chain fatty acid activation: 33, 0
- capsaicin biosynthesis: 33, 0
- wax esters biosynthesis II: 33, 0
- gamma-linolenate biosynthesis II (animals): 33, 0
- linoleate biosynthesis II (animals): 33, 0
- alkane biosynthesis II: 33, 0
- icosapentaenoate biosynthesis II (6-desaturase, mammals): 33, 0
- icosapentaenoate biosynthesis III (8-desaturase, mammals): 33, 0
- cardiolipin biosynthesis III: 33, 0
- cardiolipin biosynthesis II: 33, 0
- cardiolipin biosynthesis I: 33, 0
- phosphatidylethanolamine biosynthesis I: 32, 1
- butanol and isobutanol biosynthesis (engineered): 31, 5
- UTP and CTP dephosphorylation I: 31, 3
- dZTP biosynthesis: 31, 4
- L-isoleucine degradation I: 31, 2
- backdoor pathway of androgen biosynthesis: 31, 1
- ethanol degradation IV: 30, 12
- tunicamycin biosynthesis: 30, 1
- (R)- and (S)-3-hydroxybutanoate biosynthesis (engineered): 30, 9
- plasmalogen degradation: 30, 0
- histamine degradation: 29, 10
- TCA cycle I (prokaryotic): 29, 9
- detoxification of reactive carbonyls in chloroplasts: 29, 1
- 10-cis-heptadecenoyl-CoA degradation (yeast): 29, 3
- 10-trans-heptadecenoyl-CoA degradation (reductase-dependent, yeast): 29, 3
- 9-cis, 11-trans-octadecadienoyl-CoA degradation (isomerase-dependent, yeast): 29, 3
- 4-oxopentanoate degradation: 29, 2
- unsaturated, even numbered fatty acid beta-oxidation: 29, 2
- inosine 5'-phosphate degradation: 28, 1
- adenosine nucleotides degradation II: 28, 0
- pyruvate fermentation to butanoate: 28, 16
- methylaspartate cycle: 28, 13
- reductive TCA cycle I: 28, 8
- 1,3-propanediol biosynthesis (engineered): 28, 2
- propanoate fermentation to 2-methylbutanoate: 28, 1
- L-arabinose degradation II: 28, 1
- phospholipid remodeling (phosphatidylcholine, yeast): 28, 0
- TCA cycle IV (2-oxoglutarate decarboxylase): 27, 15
- partial TCA cycle (obligate autotrophs): 27, 7
- TCA cycle VII (acetate-producers): 27, 6
- TCA cycle VI (Helicobacter): 27, 6
- formaldehyde assimilation III (dihydroxyacetone cycle): 27, 9
- PWY-8410: 27, 0
- pyridine nucleotide cycling (plants): 26, 3
- guanosine nucleotides degradation III: 26, 0
- ethanol degradation III: 26, 11
- TCA cycle V (2-oxoglutarate synthase): 26, 9
- jasmonic acid biosynthesis: 26, 3
- methylglyoxal degradation III: 26, 1
- D-galactose degradation IV: 26, 1
- D-arabinose degradation V: 26, 1
- brassinolide biosynthesis II: 26, 0
- brassinolide biosynthesis I: 26, 0
- arachidonate metabolites biosynthesis: 26, 1
- Rubisco shunt: 25, 7
- glutaryl-CoA degradation: 25, 9
- pyruvate fermentation to butanol II (engineered): 25, 10
- L-tryptophan degradation X (mammalian, via tryptamine): 25, 10
- aromatic biogenic amine degradation (bacteria): 25, 11
- 3-methylbutanol biosynthesis (engineered): 25, 5
- bile acid biosynthesis, neutral pathway: 25, 6
- BAI-PWY: 25, 1
- 2-arachidonoylglycerol biosynthesis: 25, 0
- PWY-8427: 25, 6
- petroselinate biosynthesis: 25, 8
- aspirin triggered resolvin E biosynthesis: 25, 0
- aspirin triggered resolvin D biosynthesis: 25, 0
- resolvin D biosynthesis: 25, 0
- maresin biosynthesis: 25, 0
- protectin biosynthesis: 25, 0
- linoleate metabolites biosynthesis: 25, 0
- di-homo-gamma-linolenate metabolites biosynthesis: 25, 0
- alpha-linolenate metabolites biosynthesis: 25, 0
- icosapentaenoate metabolites biosynthesis: 25, 0
- docosahexaenoate metabolites biosynthesis: 25, 0
- PWY-8411: 25, 0
- PWY-8412: 25, 0
- PWY-8413: 25, 0
- aerobic respiration I (cytochrome c): 24, 16
- putrescine degradation III: 24, 9
- dopamine degradation: 24, 9
- hypotaurine degradation: 24, 9
- limonene degradation IV (anaerobic): 24, 9
- reductive TCA cycle II: 24, 13
- TCA cycle III (animals): 24, 8
- L-phenylalanine degradation III: 24, 2
- fatty acid beta-oxidation (peroxisome, yeast): 24, 1
- L-isoleucine biosynthesis I (from threonine): 23, 6
- L-methionine degradation III: 23, 3
- gluconeogenesis I: 23, 14
- PWY-8404: 23, 7
- fatty acid alpha-oxidation I (plants): 23, 9
- alkane oxidation: 23, 9
- Calvin-Benson-Bassham cycle: 23, 6
- bile acid 7alpha-dehydroxylation: 23, 1
- acetylene degradation: 22, 3
- pyruvate fermentation to ethanol III: 22, 2
- L-tyrosine degradation III: 22, 2
- androgen biosynthesis: 22, 0
- 11-oxyandrogens biosynthesis: 22, 0
- L-isoleucine biosynthesis III: 21, 5
- L-valine biosynthesis: 21, 5
- pyruvate fermentation to ethanol II: 21, 3
- glycolysis V (Pyrococcus): 21, 6
- ethanolamine utilization: 21, 3
- 2-methylpropene degradation: 21, 8
- methyl tert-butyl ether degradation: 21, 8
- FOLATE-SYN-GS1: 21, 4
- L-valine degradation II: 21, 0
- L-leucine degradation III: 21, 0
- L-isoleucine degradation II: 21, 0
- L-valine degradation I: 21, 8
- cholesterol degradation to androstenedione III (anaerobic): 21, 1
- peptidoglycan recycling I: 20, 6
- NAD(P)/NADPH interconversion: 20, 10
- adenine and adenosine salvage III: 20, 0
- L-glutamine biosynthesis III: 20, 5
- TCA cycle II (plants and fungi): 20, 8
- L-methionine biosynthesis I: 20, 5
- homocysteine and cysteine interconversion: 20, 3
- bacterial bioluminescence: 20, 2
- bile acid 7beta-dehydroxylation: 20, 1
- tRNA charging: 20, 21
- L-isoleucine biosynthesis IV: 19, 7
- NAD/NADP-NADH/NADPH cytosolic interconversion (yeast): 19, 8
- guanosine ribonucleotides de novo biosynthesis: 19, 4
- ethanol degradation I: 19, 2
- pyruvate fermentation to ethanol I: 19, 2
- gluconeogenesis III: 19, 8
- L-phenylalanine degradation VI (Stickland reaction): 19, 11
- pentose phosphate pathway (non-oxidative branch) II: 19, 4
- L-methionine biosynthesis II (plants): 19, 4
- ethylbenzene degradation (anaerobic): 19, 0
- 4-ethylphenol degradation (anaerobic): 19, 0
- 10-trans-heptadecenoyl-CoA degradation (MFE-dependent, yeast): 19, 0
- aerobic respiration III (alternative oxidase pathway): 19, 10
- Fe(II) oxidation: 18, 14
- guanine and guanosine salvage: 18, 0
- Entner-Doudoroff pathway II (non-phosphorylative): 18, 2
- anaerobic energy metabolism (invertebrates, cytosol): 18, 8
- L-tyrosine degradation V (Stickland reaction): 18, 11
- PWY-8017-2: 18, 11
- phenylethanol biosynthesis: 18, 0
- salidroside biosynthesis: 18, 0
- progesterone biosynthesis: 18, 0
- NAD salvage pathway III (to nicotinamide riboside): 17, 1
- UTP and CTP de novo biosynthesis: 17, 4
- adenosine deoxyribonucleotides de novo biosynthesis II: 17, 2
- guanosine deoxyribonucleotides de novo biosynthesis II: 17, 2
- purine deoxyribonucleosides salvage: 17, 4
- guanosine deoxyribonucleotides de novo biosynthesis I: 17, 2
- adenosine deoxyribonucleotides de novo biosynthesis: 17, 2
- adenosine nucleotides degradation I: 17, 1
- Entner-Doudoroff pathway III (semi-phosphorylative): 17, 5
- TCA cycle VIII (Chlamydia): 17, 10
- acetaldehyde biosynthesis I: 17, 0
- (S)-propane-1,2-diol degradation: 17, 0
- muropeptide degradation: 17, 1
- 2,5-xylenol and 3,5-xylenol degradation: 17, 7
- palmitoleate biosynthesis III (cyanobacteria): 17, 1
- L-isoleucine biosynthesis II: 16, 7
- ppGpp biosynthesis: 16, 5
- glucose and glucose-1-phosphate degradation: 16, 0
- beta-alanine biosynthesis II: 16, 11
- folate transformations II: 16, 6
- purine ribonucleosides degradation: 16, 0
- m-cresol degradation: 16, 5
- retinol biosynthesis: 15, 3
- pyrimidine deoxyribonucleotides dephosphorylation: 15, 1
- C4 photosynthetic carbon assimilation cycle, PEPCK type: 15, 11
- pyrimidine deoxyribonucleotide phosphorylation: 15, 4
- guanosine nucleotides degradation II: 15, 0
- guanosine nucleotides degradation I: 15, 0
- ethylmalonyl-CoA pathway: 15, 9
- seleno-amino acid biosynthesis (plants): 15, 8
- propanoyl-CoA degradation II: 15, 7
- N10-formyl-tetrahydrofolate biosynthesis: 15, 6
- oleate biosynthesis II (animals and fungi): 15, 4
- PWY-8440: 15, 0
- NADH to cytochrome bd oxidase electron transfer I: 15, 10
- peptidoglycan recycling II: 14, 2
- 3-hydroxypropanoate cycle: 14, 16
- C4 photosynthetic carbon assimilation cycle, NAD-ME type: 14, 12
- CMP phosphorylation: 14, 3
- hypoglycin biosynthesis: 14, 2
- gallate degradation III (anaerobic): 14, 11
- PWY-8425: 14, 7
- PEPTIDOGLYCANSYN-PWY2: 14, 8
- incomplete reductive TCA cycle: 14, 6
- 4-hydroxybenzoate biosynthesis I (eukaryotes): 14, 7
- pentose phosphate pathway (non-oxidative branch): 14, 4
- 1,3-dimethylbenzene degradation to 3-methylbenzoate: 14, 7
- 1,4-dimethylbenzene degradation to 4-methylbenzoate: 14, 7
- 3-chlorotoluene degradation II: 14, 7
- salicin biosynthesis: 14, 7
- toluene degradation to benzoate: 14, 7
- ubiquinol-8 biosynthesis (eukaryotic): 14, 4
- arsenic detoxification (mammals): 14, 1
- ubiquinol-10 biosynthesis (eukaryotic): 14, 4
- NAD phosphorylation and dephosphorylation: 13, 3
- adenine and adenosine salvage I: 13, 0
- 2-oxoglutarate decarboxylation to succinyl-CoA: 13, 8
- purine nucleobases degradation II (anaerobic): 13, 4
- pyridoxal 5'-phosphate biosynthesis I: 13, 8
- sucrose biosynthesis II: 13, 2
- glyoxylate cycle: 13, 4
- glutathione degradation (DUG pathway-yeast): 13, 2
- benzoate degradation I (aerobic): 13, 2
- methylerythritol phosphate pathway I: 13, 5
- methylerythritol phosphate pathway II: 13, 5
- xanthine and xanthosine salvage: 13, 0
- adenine and adenosine salvage V: 13, 0
- purine deoxyribonucleosides degradation II: 13, 0
- purine deoxyribonucleosides degradation I: 13, 0
- allopregnanolone biosynthesis: 13, 1
- ubiquinol-6 biosynthesis from 4-hydroxybenzoate (eukaryotic): 13, 4
- ubiquinol-9 biosynthesis (eukaryotic): 13, 4
- ubiquinol-7 biosynthesis (eukaryotic): 13, 4
- ubiquinol-6 biosynthesis from 4-aminobenzoate (yeast): 13, 4
- glycerol-3-phosphate to fumarate electron transfer: 13, 2
- NADH to cytochrome bo oxidase electron transfer I: 13, 8
- aerobic respiration II (cytochrome c) (yeast): 12, 15
- UDP-N-acetyl-D-glucosamine biosynthesis II: 12, 5
- leukotriene biosynthesis: 12, 1
- rosmarinic acid biosynthesis I: 12, 4
- L-phenylalanine degradation IV (mammalian, via side chain): 12, 5
- toluene degradation II (aerobic) (via 4-methylcatechol): 12, 1
- glycerophosphodiester degradation: 12, 0
- L-ascorbate biosynthesis VI (engineered pathway): 12, 1
- salinosporamide A biosynthesis: 12, 0
- fluoroacetate and fluorothreonine biosynthesis: 12, 3
- phenylpropanoid biosynthesis: 12, 4
- 4-chloronitrobenzene degradation: 12, 5
- biphenyl degradation: 12, 1
- phytosterol biosynthesis (plants): 12, 4
- ubiquinol-7 biosynthesis (prokaryotic): 12, 3
- ubiquinol-9 biosynthesis (prokaryotic): 12, 3
- ubiquinol-10 biosynthesis (prokaryotic): 12, 3
- ubiquinol-8 biosynthesis (prokaryotic): 12, 3
- fatty acid biosynthesis initiation I: 12, 12
- pyruvate decarboxylation to acetyl CoA: 11, 11
- (S)-lactate fermentation to propanoate, acetate and hydrogen: 11, 9
- polyhydroxybutanoate biosynthesis: 11, 7
- L-citrulline biosynthesis: 11, 5
- L-arginine biosynthesis III (via N-acetyl-L-citrulline): 11, 9
- UDP-N-acetyl-D-galactosamine biosynthesis II: 11, 5
- UMP biosynthesis I: 11, 7
- tropane alkaloids biosynthesis: 11, 4
- catechol degradation to 2-hydroxypentadienoate II: 11, 4
- pentose phosphate pathway (partial): 11, 2
- L-histidine biosynthesis: 11, 8
- L-leucine degradation I: 11, 17
- mandelate degradation I: 11, 7
- pregnenolone biosynthesis: 11, 0
- nucleoside and nucleotide degradation (archaea): 11, 0
- ergosterol biosynthesis I: 11, 3
- 24-epi-campesterol, fucosterol, and clionasterol biosynthesis (diatoms): 11, 3
- nitrate reduction X (dissimilatory, periplasmic): 11, 1
- flavin biosynthesis I (bacteria and plants): 10, 4
- glyoxylate assimilation: 10, 14
- SO4ASSIM-PWY2: 10, 4
- glycine biosynthesis II: 10, 8
- glycine cleavage: 10, 8
- 2-hydroxypenta-2,4-dienoate degradation: 10, 5
- reductive glycine pathway of autotrophic CO2 fixation: 10, 4
- L-glutamate degradation XI (reductive Stickland reaction): 10, 12
- L-arginine biosynthesis II (acetyl cycle): 10, 11
- UDP-N-acetylmuramoyl-pentapeptide biosynthesis II (lysine-containing): 10, 5
- UDP-N-acetylmuramoyl-pentapeptide biosynthesis I (meso-diaminopimelate containing): 10, 6
- sucrose degradation II (sucrose synthase): 10, 2
- erythro-tetrahydrobiopterin biosynthesis I: 10, 2
- L-lysine biosynthesis I: 10, 10
- acrylate degradation: 10, 6
- catechol degradation to 2-hydroxypentadienoate I: 10, 1
- tetrahydrofolate biosynthesis: 10, 3
- dTMP de novo biosynthesis (mitochondrial): 10, 3
- L-leucine biosynthesis: 10, 5
- fatty acid beta-oxidation V (unsaturated, odd number, di-isomerase-dependent): 10, 3
- oleate beta-oxidation (isomerase-dependent, yeast): 10, 3
- bile acids 3-O-epimerization: 10, 0
- peptidoglycan maturation (meso-diaminopimelate containing): 10, 3
- flavin biosynthesis III (fungi): 9, 4
- NAD salvage pathway I (PNC VI cycle): 9, 2
- NAD de novo biosynthesis I (from aspartate): 9, 4
- L-proline biosynthesis I: 9, 2
- L-arginine degradation X (arginine monooxygenase pathway): 9, 2
- indole-3-acetate biosynthesis II: 9, 3
- pyruvate fermentation to propanoate I: 9, 5
- formaldehyde assimilation I (serine pathway): 9, 7
- thiazole component of thiamine diphosphate biosynthesis II: 9, 4
- UDP-N-acetyl-D-glucosamine biosynthesis I: 9, 4
- L-lysine degradation X: 9, 14
- PWY-8187: 9, 1
- L-tryptophan degradation IV (via indole-3-lactate): 9, 2
- sucrose degradation IV (sucrose phosphorylase): 9, 1
- starch biosynthesis: 9, 1
- sucrose degradation V (sucrose alpha-glucosidase): 9, 1
- folate transformations I: 9, 5
- inosine-5'-phosphate biosynthesis I: 9, 3
- 4-coumarate degradation (aerobic): 9, 3
- 4-coumarate degradation (anaerobic): 9, 3
- glucose degradation (oxidative): 9, 1
- 2,2'-dihydroxybiphenyl degradation: 9, 1
- 2-hydroxybiphenyl degradation: 9, 0
- di-trans,poly-cis-undecaprenyl phosphate biosynthesis: 9, 2
- PWY66-429: 9, 10
- vitamin K-epoxide cycle: 9, 2
- MQL6-NADH-OXIDO: 9, 2
- pyruvate fermentation to (R)-acetoin I: 8, 5
- pyruvate fermentation to (S)-acetoin: 8, 3
- chitin degradation II (Vibrio): 8, 1
- chitin degradation III (Serratia): 8, 1
- MUC-GLYCAN DEG: 8, 1
- NAD phosphorylation and transhydrogenation: 8, 3
- L-Ndelta-acetylornithine biosynthesis: 8, 4
- 4-aminobutanoate degradation V: 8, 12
- L-arginine degradation I (arginase pathway): 8, 2
- L-proline degradation I: 8, 2
- D-galactose degradation I (Leloir pathway): 8, 1
- glycogen degradation I: 8, 0
- trehalose degradation V: 8, 0
- GDP-glucose biosynthesis: 8, 0
- glycogen degradation II: 8, 0
- L-aspartate degradation II: 8, 5
- PWY-8086-GS: 8, 8
- L-glutamate degradation II: 8, 5
- 2-methylcitrate cycle I: 8, 8
- L-lysine biosynthesis VI: 8, 6
- L-lysine degradation I: 8, 13
- glutathione-mediated detoxification I: 8, 3
- glutathione-mediated detoxification II: 8, 3
- felinine and 3-methyl-3-sulfanylbutan-1-ol biosynthesis: 8, 3
- UMP biosynthesis II: 8, 7
- UDP-N-acetylmuramoyl-pentapeptide biosynthesis III (meso-diaminopimelate containing): 8, 5
- L-arginine degradation VI (arginase 2 pathway): 8, 0
- L-proline biosynthesis III: 8, 0
- TRPSYN-PWY2: 8, 7
- glycerol-3-phosphate shuttle: 8, 1
- glycerol degradation I: 8, 1
- inosine-5'-phosphate biosynthesis III: 8, 3
- PWY-8448: 8, 0
- PHLOROGLUCINOL-DEG-PWY: 8, 2
- trans-caffeate degradation (aerobic): 8, 3
- salicortin biosynthesis: 8, 0
- FUCDEGRA-NP: 8, 1
- testosterone and androsterone degradation to androstendione: 8, 2
- cholesterol biosynthesis (plants, early side-chain reductase): 8, 1
- cholesterol biosynthesis (algae, late side-chain reductase): 8, 1
- cholesterol biosynthesis (diatoms): 8, 1
- diphenyl ethers degradation: 8, 1
- iso-bile acids biosynthesis I: 8, 0
- ISOBILE-BIOSYN: 8, 0
- adenosylcobinamide-GDP biosynthesis from cobyrinate a,c-diamide: 8, 3
- succinate to cytochrome bd oxidase electron transfer: 8, 4
- pyruvate fermentation to (R)-acetoin II: 7, 3
- flavin biosynthesis II (archaea): 7, 3
- succinate to chytochrome c oxidase via cytochrome c6: 7, 7
- succinate to cytochrome c oxidase via plastocyanin: 7, 7
- UTP and CTP dephosphorylation II: 7, 3
- NAD salvage pathway II (PNC IV cycle): 7, 2
- NAD salvage pathway V (PNC V cycle): 7, 1
- guanine and guanosine salvage II: 7, 0
- adenine salvage: 7, 0
- methylglyoxal degradation VI: 7, 4
- L-rhamnose degradation II: 7, 4
- 2-oxoisovalerate decarboxylation to isobutanoyl-CoA: 7, 8
- L-isoleucine biosynthesis V: 7, 2
- itaconate degradation: 7, 3
- ethylene biosynthesis II (microbes): 7, 2
- sucrose degradation III (sucrose invertase): 7, 1
- indole-3-acetate biosynthesis III (bacteria): 7, 1
- indole-3-acetate biosynthesis IV (bacteria): 7, 1
- acrylonitrile degradation I: 7, 1
- L-aspartate degradation I: 7, 4
- L-aspartate biosynthesis: 7, 4
- sulfolactate degradation III: 7, 4
- (R)-cysteate degradation: 7, 4
- coenzyme M biosynthesis II: 7, 4
- 2-methylcitrate cycle II: 7, 7
- threo-tetrahydrobiopterin biosynthesis: 7, 2
- L-lysine biosynthesis II: 7, 6
- THRBIOSYN-GS: 7, 4
- PWY1ZNC-1: 7, 3
- UMP biosynthesis III: 7, 6
- L-ascorbate biosynthesis IV (animals, D-glucuronate pathway): 7, 1
- L-tryptophan biosynthesis: 7, 7
- formaldehyde oxidation I: 7, 1
- glucosinolate biosynthesis from homomethionine: 7, 2
- glucosinolate biosynthesis from phenylalanine: 7, 2
- glucosinolate biosynthesis from tryptophan: 7, 2
- glucosinolate biosynthesis from tyrosine: 7, 2
- S-(6-hydroxy-4-methylhexan-4-yl)-L-cysteinylglycine degradation: 7, 2
- glucosinolate biosynthesis from dihomomethionine: 7, 2
- glucosinolate biosynthesis from trihomomethionine: 7, 2
- glucosinolate biosynthesis from tetrahomomethionine: 7, 2
- glucosinolate biosynthesis from pentahomomethionine: 7, 2
- glucosinolate biosynthesis from hexahomomethionine: 7, 2
- phenol degradation I (aerobic): 7, 0
- chlorinated phenols degradation: 7, 0
- glucosylglycerol biosynthesis: 7, 1
- folate polyglutamylation: 7, 3
- beta-alanine biosynthesis I: 7, 8
- methylsalicylate degradation: 7, 0
- methyl indole-3-acetate interconversion: 7, 0
- 1,4-dichlorobenzene degradation: 7, 0
- pentachlorophenol degradation: 7, 2
- 3,8-divinyl-chlorophyllide a biosynthesis I (aerobic, light-dependent): 7, 2
- heme b biosynthesis I (aerobic): 7, 2
- 3,8-divinyl-chlorophyllide a biosynthesis III (aerobic, light independent): 7, 2
- adenosylcobinamide-GDP salvage from cobinamide I: 7, 0
- adenosylcobinamideGDP salvage from cobinamide II: 7, 1
- LNT-DEGRADATION: 7, 3
- glycerol-3-phosphate to cytochrome bo oxidase electron transfer: 7, 0
- nitrate reduction IX (dissimilatory): 7, 0
- glycerol-3-phosphate to hydrogen peroxide electron transport: 7, 0
- choline biosynthesis III: 7, 1
- pyruvate fermentation to acetate VIII: 6, 8
- tetrapyrrole biosynthesis I (from glutamate): 6, 5
- PWY-8148: 6, 1
- nitric oxide biosynthesis II (mammals): 6, 9
- C4 photosynthetic carbon assimilation cycle, NADP-ME type: 6, 5
- NAD de novo biosynthesis IV (anaerobic): 6, 3
- NAD de novo biosynthesis III: 6, 3
- methylglyoxal degradation V: 6, 4
- lactate fermentation to acetate, CO2 and hydrogen (Desulfovibrionales): 6, 2
- chitin degradation to ethanol: 6, 7
- L-lysine fermentation to acetate and butanoate: 6, 15
- pyruvate fermentation to acetone: 6, 6
- isopropanol biosynthesis (engineered): 6, 6
- L-ornithine biosynthesis I: 6, 5
- 4-amino-2-methyl-5-diphosphomethylpyrimidine biosynthesis II: 6, 2
- UDP-alpha-D-glucose biosynthesis I: 6, 1
- L-lysine degradation V: 6, 6
- 6-hydroxymethyl-dihydropterin diphosphate biosynthesis I: 6, 1
- drosopterin and aurodrosopterin biosynthesis: 6, 2
- mycobactin biosynthesis: 6, 3
- L-lysine biosynthesis III: 6, 5
- crotonyl-CoA/ethylmalonyl-CoA/hydroxybutyryl-CoA cycle (engineered): 6, 2
- L-cysteine biosynthesis I: 6, 4
- seleno-amino acid detoxification and volatilization I: 6, 3
- S-methyl-5-thio-alpha-D-ribose 1-phosphate degradation III: 6, 4
- L-phenylalanine degradation II (anaerobic): 6, 5
- L-phenylalanine biosynthesis I: 6, 2
- L-tryptophan degradation VIII (to tryptophol): 6, 2
- L-phenylalanine biosynthesis III (cytosolic, plants): 6, 4
- L-lysine degradation XI (mammalian): 6, 7
- UDP-N-acetyl-D-galactosamine biosynthesis III: 6, 2
- L-cysteine biosynthesis III (from L-homocysteine): 6, 3
- 2-nitrotoluene degradation: 6, 0
- toluene degradation to 2-hydroxypentadienoate I (via o-cresol): 6, 0
- toluene degradation to 2-hydroxypentadienoate (via toluene-cis-diol): 6, 0
- 1,2-propanediol biosynthesis from lactate (engineered): 6, 1
- biotin-carboxyl carrier protein assembly: 6, 7
- IMPSYN-HIGH-HCO3: 6, 3
- succinate fermentation to butanoate: 6, 10
- benzoate biosynthesis II (CoA-independent, non-beta-oxidative): 6, 7
- D-phenylglycine degradation: 6, 7
- 4-chlorobenzoate degradation: 6, 0
- ethylene glycol degradation: 6, 3
- 2,3-dihydroxybenzoate degradation: 6, 4
- sorbitol biosynthesis II: 6, 0
- flavonoid biosynthesis: 6, 2
- xanthohumol biosynthesis: 6, 2
- chlorogenic acid biosynthesis I: 6, 2
- chlorogenic acid biosynthesis II: 6, 2
- phaselate biosynthesis: 6, 2
- curcuminoid biosynthesis: 6, 2
- caffeoylglucarate biosynthesis: 6, 2
- umbelliferone biosynthesis: 6, 2
- naringenin biosynthesis (engineered): 6, 2
- coumarins biosynthesis (engineered): 6, 2
- hydroxycinnamate sugar acid ester biosynthesis: 6, 2
- Amaryllidacea alkaloids biosynthesis: 6, 2
- flavonoid di-C-glucosylation: 6, 2
- avenanthramide biosynthesis: 6, 2
- chorismate biosynthesis from 3-dehydroquinate: 6, 3
- estradiol biosynthesis I (via estrone): 6, 1
- adenosylcobalamin biosynthesis from adenosylcobinamide-GDP I: 6, 1
- adeninyl adenosylcobamide biosynthesis from adenosylcobinamide-GDP: 6, 1
- 2-methyladeninyl adenosylcobamide biosynthesis from adenosylcobinamide-GDP: 6, 1
- 5-methoxy-6-methylbenzimidazolyl adenosylcobamide biosynthesis from adenosylcobinamide-GDP: 6, 1
- 5-methoxybenzimidazolyl adenosylcobamide biosynthesis from adenosylcobinamide-GDP: 6, 1
- 5-methylbenzimidazolyl adenosylcobamide biosynthesis from adenosylcobinamide-GDP: 6, 1
- 5-hydroxybenzimidazolyl adenosylcobamide biosynthesis from adenosylcobinamide-GDP: 6, 1
- benzimidazolyl adenosylcobamide biosynthesis from adenosylcobinamide-GDP: 6, 1
- S-methyl-5-thio-alpha-D-ribose 1-phosphate degradation I: 6, 2
- lipid IVA biosynthesis: 6, 6
- lipid IVA biosynthesis (Vibrio cholerae serogroup O1 El Tor): 6, 6
- lipid IVA biosynthesis (P. putida): 6, 6
- lipid IVA biosynthesis (P. gingivalis): 6, 6
- lipid IVA biosynthesis (generic): 6, 6
- lipid IVA biosynthesis (H. pylori): 6, 6
- ricinoleate biosynthesis: 6, 0
- acyl-[acyl-carrier protein] thioesterase pathway: 6, 2
- palmitoleate biosynthesis II (plants and bacteria): 6, 2
- mycobacterial sulfolipid biosynthesis: 6, 2
- succinate to cytochrome bo oxidase electron transfer: 6, 2
- NADH to fumarate electron transfer: 6, 2
- hydrogen to fumarate electron transfer: 6, 2
- succinate to plastoquinol oxidase: 6, 2
- glutathione-peroxide redox reactions: 5, 2
- phosphate acquisition: 5, 0
- adenosine ribonucleotides de novo biosynthesis: 5, 4
- coenzyme A biosynthesis I (prokaryotic): 5, 2
- NAD biosynthesis from 2-amino-3-carboxymuconate semialdehyde: 5, 2
- L-carnitine degradation III: 5, 9
- glycine betaine degradation I: 5, 1
- L-threonine degradation V: 5, 2
- glycine betaine degradation III: 5, 1
- 2'-deoxy-alpha-D-ribose 1-phosphate degradation: 5, 2
- cis-genanyl-CoA degradation: 5, 7
- mevalonate pathway II (archaea): 5, 6
- isoprene biosynthesis II (engineered): 5, 6
- mevalonate pathway III (archaea): 5, 6
- mevalonate pathway IV (archaea): 5, 6
- mevalonate pathway I: 5, 6
- L-ornithine biosynthesis II: 5, 2
- ammonia assimilation cycle III: 5, 2
- L-asparagine biosynthesis III (tRNA-dependent): 5, 5
- pyridoxal 5'-phosphate salvage I: 5, 2
- pyridoxal 5'-phosphate salvage II (plants): 5, 2
- nicotine biosynthesis: 5, 3
- glyphosate degradation II: 5, 0
- tetrahydromonapterin biosynthesis: 5, 1
- preQ0 biosynthesis: 5, 1
- 6-hydroxymethyl-dihydropterin diphosphate biosynthesis IV (Plasmodium): 5, 1
- toxoflavin biosynthesis: 5, 2
- L-lysine degradation IV: 5, 9
- ectoine biosynthesis: 5, 3
- assimilatory sulfate reduction III: 5, 2
- L-arginine biosynthesis IV (archaebacteria): 5, 5
- ARGSYN-SUCC-PWY: 5, 5
- L-serine biosynthesis I: 5, 3
- S-methyl-5-thio-alpha-D-ribose 1-phosphate degradation II: 5, 4
- L-phenylalanine biosynthesis II: 5, 1
- beta-alanine degradation II: 5, 1
- 4-aminobutanoate degradation III: 5, 8
- putrescine degradation I: 5, 8
- uracil degradation I (reductive): 5, 1
- thymine degradation: 5, 1
- acrylate degradation II: 5, 5
- LWP-GS: 5, 2
- dTDP-L-rhamnose biosynthesis: 5, 0
- glycogen biosynthesis I (from ADP-D-Glucose): 5, 0
- streptomycin biosynthesis: 5, 0
- starch degradation III: 5, 0
- starch degradation V: 5, 0
- glycogen biosynthesis III (from alpha-maltose 1-phosphate): 5, 0
- CDP-6-deoxy-D-gulose biosynthesis: 5, 0
- diethylphosphate degradation: 5, 0
- 5-aminoimidazole ribonucleotide biosynthesis I: 5, 3
- inosine-5'-phosphate biosynthesis II: 5, 3
- mono-trans, poly-cis decaprenyl phosphate biosynthesis: 5, 1
- N-methyl-Δ1-pyrrolinium cation biosynthesis: 5, 0
- rosmarinic acid biosynthesis II: 5, 3
- 5'-deoxyadenosine degradation I: 5, 1
- 4-nitrotoluene degradation I: 5, 10
- p-cymene degradation to p-cumate: 5, 10
- (-)-dehydrodiconiferyl alcohol degradation: 5, 10
- PWY-8142: 5, 0
- L-idonate degradation: 5, 0
- cyclohexanol degradation: 5, 7
- 4-nitrotoluene degradation II: 5, 4
- 2-amino-3-carboxymuconate semialdehyde degradation to 2-hydroxypentadienoate: 5, 4
- 2-aminophenol degradation: 5, 4
- protocatechuate degradation III (para-cleavage pathway): 5, 4
- 4-amino-3-hydroxybenzoate degradation: 5, 4
- siroheme biosynthesis: 5, 1
- 4-nitrophenol degradation I: 5, 5
- 4-hydroxyacetophenone degradation: 5, 10